One subsystem of AGORA 1.03 Staphylococcus vitulinus F1028, a genome-scale metabolic model of Staphylococcus vitulinus F1028: 10 reactions and 8 genes.

- 5-amino-1-(5-phospho-D-ribosyl)imidazole-4-carboxylate + H+ → 5-amino-1-(5-phospho-D-ribosyl)imidazole + CO2 in the cytosol. 5aizc decarboxylase, encoded by (g.25042.CDS.1601 and g.25042.CDS.1529) or g.25042.CDS.1601 or g.25042.CDS.1529.
- Adenosine + H2O + H+ → Inosine + Ammonium in the cytosol. Adenosine Deaminase (EC 3.5.4.4), encoded by g.25042.CDS.2188.
- Inosine + phosphate ⇌ Hypoxanthine + alpha-D-Ribose 1-phosphate in the cytosol. Purine-Nucleoside Phosphorylase (Inosine) (EC 2.4.2.1, 2.4.2.15), encoded by g.25042.CDS.1703.
- Deoxyinosine + phosphate ⇌ 2-Deoxy-D-ribose 1-phosphate + Hypoxanthine in the cytosol. Purine-Nucleoside Phosphorylase (Deoxyinosine) (EC 2.4.2.1, 2.4.2.4), encoded by g.25042.CDS.1703.
- 2-deoxyadenosine + phosphate ⇌ 2-Deoxy-D-ribose 1-phosphate + Adenine in the cytosol. Purine-Nucleoside Phosphorylase (Deoxyadenosine) (EC 2.4.2.1), encoded by g.25042.CDS.1703.
- Deoxyguanosine + phosphate ⇌ 2-Deoxy-D-ribose 1-phosphate + Guanine in the cytosol. Purine-Nucleoside Phosphorylase (Deoxyguanosine) (EC 2.4.2.1, 2.4.2.4), encoded by g.25042.CDS.1703.
- Guanine + H2O + H+ → Ammonium + Xanthine in the cytosol. Guanine Deaminase (EC 3.5.4.3), encoded by g.25042.CDS.2188.
- 5-Phospho-alpha-D-ribose 1-diphosphate + Xanthine → Diphosphate + Xanthosine 5-phosphate in the cytosol. xanthine phosphoribosyltransferase (EC 2.4.2.22, 2.4.2.8), encoded by g.25042.CDS.657 or g.25042.CDS.1063.
- Guanosine + phosphate ⇌ Guanine + alpha-D-Ribose 1-phosphate in the cytosol. Purine-Nucleoside Phosphorylase (Guanosine) (EC 2.4.2.1, 2.4.2.15), encoded by g.25042.CDS.1703.
- Adenosine + H2O → Adenine + D-ribose in the cytosol. adenosine hydrolase (EC 3.2.2.1, 3.2.2.7, 3.2.2.8), encoded by g.25042.CDS.1342 or g.25042.CDS.2470.

Genes: g.25042.CDS.1601, g.25042.CDS.1529, g.25042.CDS.2188, g.25042.CDS.1342, g.25042.CDS.2470, g.25042.CDS.1703, g.25042.CDS.657, g.25042.CDS.1063

Subsystem: Purine catabolism